Transport [c, m] in Saccharomyces cerevisiae S288C
Subsystem of The Consensus Genome-Scale Metabolic Model of Yeast (hongzhonglu/digital_cell_course), a genome-scale metabolic model of Saccharomyces cerevisiae S288C. It holds 103 reactions and 22 genes.

1. 3-hexaprenyl-4,5-dihydroxybenzoate transport (r_1100)
   3-hexaprenyl-4,5-dihydroxybenzoic acid [cytoplasm] <=> 3-hexaprenyl-4,5-dihydroxybenzoic acid [mitochondrion]
   Evidence: PMID 11583838
   MetaNetX MNXR94863

2. ADP/ATP transporter (r_1110)
   ADP [cytoplasm] + ATP [mitochondrion] <=> ADP [mitochondrion] + ATP [cytoplasm]
   Genes: PET9 [YBL030C] or AAC3 [YBR085W] or AAC1 [YMR056C]
   Evidence: PMID 22672422, 7003152, 14998997
   KEGG R00124; MetaNetX MNXR96123

3. citrate transport (r_1127)
   citrate [cytoplasm] + phosphoenolpyruvate [mitochondrion] <=> citrate [mitochondrion] + phosphoenolpyruvate [cytoplasm]
   Genes: CTP1 [YBR291C]
   MetaNetX MNXR96754

4. coenzyme A transport (r_1129)
   CoA [cytoplasm] => CoA [mitochondrion]
   Genes: LEU5 [YHR002W]
   Evidence: PMID 11158296
   MetaNetX MNXR96815

5. D-lactate transport (r_1137)
   (R)-lactate [cytoplasm] + H+ [cytoplasm] => (R)-lactate [mitochondrion] + H+ [mitochondrion]
   Evidence: PMID 14871487
   MetaNetX MNXR97838

6. D-lactate/pyruvate antiport (r_1138)
   (R)-lactate [cytoplasm] + pyruvate [mitochondrion] <=> (R)-lactate [mitochondrion] + pyruvate [cytoplasm]
   Evidence: PMID 14871487
   MetaNetX MNXR97839

7. pyruvate transport (r_2034)
   H+ [cytoplasm] + pyruvate [cytoplasm] => H+ [mitochondrion] + pyruvate [mitochondrion]
   Genes: (MPC1 [YGL080W] and MPC3 [YGR243W]) or (MPC1 [YGL080W] and MPC2 [YHR162W])
   Evidence: PMID 22628558
   MetaNetX MNXR103385

8. iron (II) transport (r_1179)
   iron(2+) [cytoplasm] => iron(2+) [mitochondrion]
   Genes: MRS3 [YJL133W] or MRS4 [YKR052C]
   Evidence: PMID 9660806
   MetaNetX MNXR99505

9. isopentenyl diphosphate transport (r_1182)
   isopentenyl diphosphate [cytoplasm] <=> isopentenyl diphosphate [mitochondrion]
   Evidence: PMID 11583838
   MetaNetX MNXR100876

10. L-glutamate transport (r_1194)
   L-glutamate [cytoplasm] => L-glutamate [mitochondrion]
   Genes: AGC1 [YPR021C]
   Evidence: PMID 14622413
   MetaNetX MNXR100301

11. ornithine transport (r_1237)
   H+ [cytoplasm] + ornithine [mitochondrion] => H+ [mitochondrion] + ornithine [cytoplasm]
   Genes: ORT1 [YOR130C]
   Evidence: PMID 10428783
   MetaNetX MNXR102225

12. oxaloacetate transport (r_1239)
   H+ [cytoplasm] + oxaloacetate [cytoplasm] => H+ [mitochondrion] + oxaloacetate [mitochondrion]
   Genes: OAC1 [YKL120W]
   MetaNetX MNXR102102

13. pentaprenyl diphosphate transport (r_1242)
   pentaprenyl diphosphate [cytoplasm] <=> pentaprenyl diphosphate [mitochondrion]
   Evidence: PMID 11583838
   MetaNetX MNXR102483

14. phosphate transport (r_1245)
   H+ [cytoplasm] + phosphate [cytoplasm] => H+ [mitochondrion] + phosphate [mitochondrion]
   Genes: PIC2 [YER053C] or MIR1 [YJR077C]
   MetaNetX MNXR102872

15. succinate-fumarate transport (r_1265)
   fumarate [mitochondrion] + succinate [cytoplasm] => fumarate [cytoplasm] + succinate [mitochondrion]
   Genes: SFC1 [YJR095W]
   Evidence: PMID 9395087
   MetaNetX MNXR104633

16. 2-dehydro-3-deoxy-D-arabino-heptonate7-phohsphate transport (r_1567)
   7-phospho-2-dehydro-3-deoxy-D-arabino-heptonic acid [cytoplasm] <=> 7-phospho-2-dehydro-3-deoxy-D-arabino-heptonic acid [mitochondrion]
   MetaNetX MNXR94782

17. 2-dehydropantoate transport (r_1568)
   2-dehydropantoate [cytoplasm] <=> 2-dehydropantoate [mitochondrion]
   MetaNetX MNXR94793

18. 2-isopropylmalate transport (r_1574)
   2-isopropylmalate [cytoplasm] <=> 2-isopropylmalate [mitochondrion]
   Genes: OAC1 [YKL120W]

19. 2-methyl-1-butanol transport (r_1576)
   2-methylbutanol [cytoplasm] <=> 2-methylbutanol [mitochondrion]
   MetaNetX MNXR94810

20. 2-methylbutanal transport (r_1579)
   2-methylbutanal [cytoplasm] <=> 2-methylbutanal [mitochondrion]
   MetaNetX MNXR94809

21. 2-methylpropanal transport (r_1583)
   isobutyraldehyde [cytoplasm] <=> isobutyraldehyde [mitochondrion]
   MetaNetX MNXR94812

22. 2-oxobutanoate transporter (r_1585)
   2-oxobutanoate [cytoplasm] <=> 2-oxobutanoate [mitochondrion]
   Genes: AQR1 [YNL065W] or JEN1 [YKL217W]
   MetaNetX MNXR94814

23. 2-phenylethanol transport (r_1591)
   2-phenylethanol [mitochondrion] <=> 2-phenylethanol [cytoplasm]
   MetaNetX MNXR94828

24. 3-carboxy-4-methyl-2-oxopentanoate transport (r_1595)
   (2S)-2-isopropyl-3-oxosuccinate [cytoplasm] <=> (2S)-2-isopropyl-3-oxosuccinate [mitochondrion]
   MetaNetX MNXR94859

25. 3-methyl-2-oxopentanoate transport (r_1596)
   (S)-3-methyl-2-oxopentanoate [cytoplasm] <=> (S)-3-methyl-2-oxopentanoate [mitochondrion]
   MetaNetX MNXR94926

26. 3-methylbutanal transport (r_1600)
   3-methylbutanal [cytoplasm] <=> 3-methylbutanal [mitochondrion]
   MetaNetX MNXR137944
   Note: MetaNetX ID curated (PR #220)

27. 3-octaprenyl-4-hydroxybenzoate transport (r_1601)
   3-hexaprenyl-4-hydroxybenzoic acid [cytoplasm] <=> 3-hexaprenyl-4-hydroxybenzoic acid [mitochondrion]
   MetaNetX MNXR94966

28. 4-aminobenzoate transport (r_1606)
   4-aminobenzoate [cytoplasm] <=> 4-aminobenzoate [mitochondrion]
   MetaNetX MNXR94995

29. 4-aminobutanal transport (r_1607)
   4-aminobutanal [cytoplasm] <=> 4-aminobutanal [mitochondrion]
   MetaNetX MNXR94992

30. 4-aminobutyrate transport (r_1608)
   gamma-aminobutyrate [cytoplasm] <=> gamma-aminobutyrate [mitochondrion]
   MetaNetX MNXR94993

31. 4-hydroxy-2-oxoglutarate transport (r_1609)
   4-hydroxy-2-oxoglutarate [cytoplasm] <=> 4-hydroxy-2-oxoglutarate [mitochondrion]
   MetaNetX MNXR95001

32. 4-hydroxybenzoate transport (r_1611)
   4-hydroxybenzoate [cytoplasm] <=> 4-hydroxybenzoate [mitochondrion]
   MetaNetX MNXR95013

33. 5-aminolevulinate transport (r_1622)
   5-aminolevulinate [cytoplasm] <=> 5-aminolevulinate [mitochondrion]
   MetaNetX MNXR95062

34. acetaldehyde transport (r_1632)
   acetaldehyde [mitochondrion] <=> acetaldehyde [cytoplasm]
   MetaNetX MNXR95212

35. adenine transport (r_1640)
   adenine [cytoplasm] <=> adenine [mitochondrion]
   MetaNetX MNXR95445

36. asparagine transport (r_1658)
   L-asparagine [cytoplasm] => L-asparagine [mitochondrion]
   Genes: GNP1 [YDR508C]
   MetaNetX MNXR96069

37. CO2 transport (r_1696)
   CO2 [cytoplasm] <=> CO2 [mitochondrion]
   MetaNetX MNXR96810

38. D-erythrose 4-phosphate transport (r_1708)
   D-erythrose 4-phosphate [cytoplasm] <=> D-erythrose 4-phosphate [mitochondrion]
   MetaNetX MNXR97843

39. dhnpt transport (r_1738)
   7,8-dihydroneopterin [cytoplasm] <=> 7,8-dihydroneopterin [mitochondrion]

40. dihydrofolate transport (r_1743)
   dihydrofolic acid [cytoplasm] <=> dihydrofolic acid [mitochondrion]
   MetaNetX MNXR97404

41. dihydropteroate transport (r_1745)
   7,8-dihydropteroate [cytoplasm] <=> 7,8-dihydropteroate [mitochondrion]
   MetaNetX MNXR142733
   Note: MetaNetX ID curated (PR #220)

42. dihydroxyacetone phosphate transport (r_1746)
   dihydroxyacetone phosphate [mitochondrion] <=> dihydroxyacetone phosphate [cytoplasm]
   Evidence: PMID 22672422
   MetaNetX MNXR97366

43. ethanol transport, mitochondrial (r_1763)
   ethanol [cytoplasm] <=> ethanol [mitochondrion]
   MetaNetX MNXR97980

44. farnesyl diphosphate transport (r_1766)
   farnesyl diphosphate [cytoplasm] <=> farnesyl diphosphate [mitochondrion]
   MetaNetX MNXR99646

45. formate transport (r_1794)
   formate [mitochondrion] => formate [cytoplasm]
   MetaNetX MNXR99620

46. glycerol-3-phosphate shuttle (r_1809)
   glycerol 3-phosphate [cytoplasm] <=> glycerol 3-phosphate [mitochondrion]
   Evidence: PMID 22672422
   MetaNetX MNXR100308

47. glycine transport (r_1811)
   L-glycine [cytoplasm] <=> L-glycine [mitochondrion]
   Genes: YMC1 [YPR058W]
   MetaNetX MNXR100371

48. glycoaldehyde transport (r_1812)
   glycolaldehyde [cytoplasm] <=> glycolaldehyde [mitochondrion]
   MetaNetX MNXR100061

49. guanine transport (r_1819)
   guanine [cytoplasm] <=> guanine [mitochondrion]
   MetaNetX MNXR100465

50. guanosine transport (r_1822)
   guanosine [cytoplasm] => guanosine [mitochondrion]
   MetaNetX MNXR100433

51. hydroxymethylglutaryl-CoA transport (r_1840)
   3-hydroxy-3-methylglutaryl-CoA [cytoplasm] <=> 3-hydroxy-3-methylglutaryl-CoA [mitochondrion]
   MetaNetX MNXR100661

52. indole-3-acetaldehyde transport (r_1844)
   indol-3-ylacetaldehyde [cytoplasm] <=> indol-3-ylacetaldehyde [mitochondrion]
   MetaNetX MNXR100791

53. indole-3-acetate transport (r_1846)
   indole-3-acetate [cytoplasm] <=> indole-3-acetate [mitochondrion]
   MetaNetX MNXR100833

54. isoamyl alcohol transport (r_1864)
   isoamylol [cytoplasm] <=> isoamylol [mitochondrion]
   MetaNetX MNXR100775

55. isobutyl alcohol transport (r_1869)
   isobutanol [cytoplasm] <=> isobutanol [mitochondrion]
   MetaNetX MNXR100780

56. L-alanine transport (r_1874)
   L-alanine [mitochondrion] => L-alanine [cytoplasm]
   MetaNetX MNXR95706

57. L-erythro-4-hydroxyglutamate transport (r_1884)
   erythro-4-hydroxy-L-glutamic acid [cytoplasm] <=> erythro-4-hydroxy-L-glutamic acid [mitochondrion]
   MetaNetX MNXR97841

58. L-isoleucine transport (r_1898)
   L-isoleucine [mitochondrion] => L-isoleucine [cytoplasm]
   MetaNetX MNXR100824

59. L-proline transport (r_1905)
   L-proline [cytoplasm] <=> L-proline [mitochondrion]
   MetaNetX MNXR103213

60. methionine transport (r_1935)
   L-methionine [mitochondrion] => L-methionine [cytoplasm]
   Genes: GNP1 [YDR508C]
   MetaNetX MNXR101493

61. NH3 transport (r_1965)
   ammonium [cytoplasm] <=> ammonium [mitochondrion]
   MetaNetX MNXR101950

62. O2 transport (r_1978)
   oxygen [cytoplasm] <=> oxygen [mitochondrion]
   MetaNetX MNXR102090

63. panthetheine 4'-phosphate transport (r_1996)
   pantetheine 4'-phosphate [cytoplasm] <=> pantetheine 4'-phosphate [mitochondrion]
   MetaNetX MNXR102344

64. phenylacetaldehyde transport (r_2003)
   phenylacetaldehyde [cytoplasm] <=> phenylacetaldehyde [mitochondrion]
   MetaNetX MNXR102312

65. phenylalanine transport (r_2004)
   L-phenylalanine [cytoplasm] => L-phenylalanine [mitochondrion]
   MetaNetX MNXR102637

66. protoporphyrinogen IX transport (r_2022)
   protoporphyrinogen [cytoplasm] <=> protoporphyrinogen [mitochondrion]
   MetaNetX MNXR103127

67. PRPP transport (r_2023)
   PRPP [cytoplasm] <=> PRPP [mitochondrion]
   MetaNetX MNXR103216

68. pyrophosphate transport (r_2032)
   diphosphate [cytoplasm] <=> diphosphate [mitochondrion]
   MetaNetX MNXR103112

69. quinolinate transport (r_2036)
   quinolinate [cytoplasm] <=> quinolinate [mitochondrion]
   MetaNetX MNXR103401

70. riboflavin transport (r_2039)
   riboflavin [cytoplasm] => riboflavin [mitochondrion]
   MetaNetX MNXR104033

71. S-adenosyl-L-homocysteine transport (r_2042)
   S-adenosyl-L-homocysteine [cytoplasm] <=> S-adenosyl-L-homocysteine [mitochondrion]
   MetaNetX MNXR95626

72. serine transport (r_2045)
   L-serine [cytoplasm] <=> L-serine [mitochondrion]
   Genes: GNP1 [YDR508C]
   MetaNetX MNXR104354

73. threonine transport (r_2072)
   L-threonine [cytoplasm] => L-threonine [mitochondrion]
   Genes: GNP1 [YDR508C]
   MetaNetX MNXR104852

74. tryptophan transport (r_2082)
   L-tryptophan [cytoplasm] => L-tryptophan [mitochondrion]
   MetaNetX MNXR104949

75. tryptophol transport (r_2085)
   tryptophol [cytoplasm] <=> tryptophol [mitochondrion]
   MetaNetX MNXR100834

76. tyrosine transport (r_2086)
   L-tyrosine [cytoplasm] => L-tyrosine [mitochondrion]
   MetaNetX MNXR105002

77. valine transport (r_2093)
   L-valine [cytoplasm] <=> L-valine [mitochondrion]
   MetaNetX MNXR105190

78. water diffusion (r_2096)
   H2O [cytoplasm] <=> H2O [mitochondrion]
   MetaNetX MNXR98641

79. proton leak (r_2129)
   H+ [cytoplasm] => H+ [mitochondrion]
   Evidence: PMID 22672422
   MetaNetX MNXR100765

80. heme a transport (r_4040)
   heme a [mitochondrion] <=> heme a [cytoplasm]

81. N-acetyl-L-glutamate transport (r_4476)
   N-acetyl-L-glutamate [cytoplasm] <=> N-acetyl-L-glutamate [mitochondrion]
   Note: added after the Biolog update (PR #149); N-acetyl-L-glutamate_N Source

82. nicotinate transport (r_4605)
   H+ [cytoplasm] + nicotinate [cytoplasm] <=> H+ [mitochondrion] + nicotinate [mitochondrion]
   MetaNetX MNXR101858
   Note: added after Gapfilling (PR #185); seed:rxn12806; unknown transporter

83. propionyl-CoA transport (r_4608)
   ATP [cytoplasm] + H2O [cytoplasm] + propionyl-CoA [cytoplasm] => ADP [mitochondrion] + H+ [mitochondrion] + phosphate [mitochondrion] + propionyl-CoA [mitochondrion]
   MetaNetX MNXR106312
   Note: added after Gapfilling (PR #185); unknown transporter

84. oleate transport (r_4613)
   oleate [cytoplasm] <=> oleate [mitochondrion]
   MetaNetX MNXR99110
   Note: added after Gapfilling (PR #185); rhea:33655; unknown transporter

85. L-glutamine transport (r_4615)
   L-glutamine [cytoplasm] <=> L-glutamine [mitochondrion]
   MetaNetX MNXR100259
   Note: added after Gapfilling (PR #185); seed:rxn08625; unknown transporter

86. O-acetyl-L-serine transport (r_4621)
   O-acetyl-L-serine [cytoplasm] <=> O-acetyl-L-serine [mitochondrion]
   MetaNetX MNXR95416
   Note: added after Gapfilling (PR #185); rhea:29659;unknown transporter

87. hydrogen sulfide transport (r_4622)
   hydrogen sulfide [cytoplasm] <=> hydrogen sulfide [mitochondrion]
   MetaNetX MNXR100494
   Note: added after Gapfilling (PR #185); seed:rxn08689; unknown transporter

88. L-cysteinylglycine transport (r_4623)
   H+ [cytoplasm] + L-cysteinylglycine [cytoplasm] <=> H+ [mitochondrion] + L-cysteinylglycine [mitochondrion]
   MetaNetX MNXR97002
   Note: added after Gapfilling (PR #185); seed:rxn05529; unknown transporter

89. thiosulfate transport (r_4625)
   thiosulfate [cytoplasm] <=> thiosulfate [mitochondrion]
   MetaNetX MNXR104966
   Note: added after Gapfilling (PR #185); rhea:32807; unknown transporter

90. sulphite transport (r_4626)
   sulphite [cytoplasm] <=> sulphite [mitochondrion]
   MetaNetX MNXR104460
   Note: added after Gapfilling (PR #185); seed:rxn09260; unknown transporter

91. ethyl hexanoate transport, mitochondrial (r_4634)
   ethyl hexanoate [mitochondrion] <=> ethyl hexanoate [cytoplasm]
   Note: added for FA ester pathways (PR #190)

92. ethyl octanoate transport, mitochondrial (r_4635)
   ethyl octanoate [mitochondrion] <=> ethyl octanoate [cytoplasm]
   Note: added for FA ester pathways (PR #190)

93. ethyl butanoate transport, mitochondrial (r_4636)
   ethyl butanoate [mitochondrion] <=> ethyl butanoate [cytoplasm]
   Note: added for FA ester pathways (PR #190)

94. hexyl acetate transport, mitochondrial (r_4637)
   hexyl acetate [mitochondrion] => hexyl acetate [cytoplasm]
   Note: added for FA ester pathways (PR #190)

95. ethyl decanoate transport, mitochondrial (r_4638)
   ethyl decanoate [mitochondrion] => ethyl decanoate [cytoplasm]
   Note: added for FA ester pathways (PR #190)

96. ethyl acetate transport, mitochondrial (r_4650)
   ethyl acetate [mitochondrion] => ethyl acetate [cytoplasm]
   Note: added for FA ester pathways (PR #190)

97. 1-propyl alcohol transport, mitochondrial (r_4655)
   propanol [mitochondrion] <=> propanol [cytoplasm]
   Note: added for FA ester pathways (PR #190)

98. methionol transport, mitochondrial (r_4664)
   methionol [mitochondrion] <=> methionol [cytoplasm]
   Note: added for FA ester pathways (PR #190)

99. tyrosol transport, mitochondrial (r_4673)
   tyrosol [mitochondrion] <=> tyrosol [cytoplasm]
   Note: added for FA ester pathways (PR #190)

100. ethyl propionate transport, mitochondrial (r_4697)
   ethyl propionate [mitochondrion] <=> ethyl propionate [cytoplasm]
   Note: added for FA ester pathways (PR #190)

101. polyphosphate transport, c-m (r_4745)
   H+ [cytoplasm] + polyphosphate [cytoplasm] <=> H+ [mitochondrion] + polyphosphate [mitochondrion]
   Note: Volatile esters and polyphosphate curation (PR #337)

102. 2-oxoadipate and 2-oxoglutarate transport (r_1099)
   2-oxoadipic acid [mitochondrion] + 2-oxoglutarate [cytoplasm] <=> 2-oxoadipic acid [cytoplasm] + 2-oxoglutarate [mitochondrion]
   Genes: ODC2 [YOR222W] or ODC1 [YPL134C]
   Evidence: PMID 16844075, 11013234
   MetaNetX MNXR94819

103. oxoglutarate/malate exchange (r_2132)
   (S)-malate [cytoplasm] + 2-oxoglutarate [mitochondrion] => (S)-malate [mitochondrion] + 2-oxoglutarate [cytoplasm]
   Genes: ODC2 [YOR222W] or ODC1 [YPL134C]
   Evidence: PMID 16844075
   MetaNetX MNXR95659